L-lysine biosynthesis I in an organism or community that the file does not name
Subsystem of SRR22360818_bin.16 (ParkinsonLab/Chicken_microbiome), a genome-scale metabolic model of an organism or community that the file does not name. It holds 8 reactions and 6 genes.

- ATP + L-Aspartate <=> ADP + 4-Phospho-L-aspartate in the cytosol. ATP:L-aspartate 4-phosphotransferase (EC 2.7.2.4), encoded by k141_8462_2_1051.
- Phosphate + NADP + L-Aspartate4-semialdehyde <=> H+ + 4-Phospho-L-aspartate + NADPH in the cytosol. L-Aspartate-4-semialdehyde:NADP+ oxidoreductase (phosphorylating) (EC 1.2.1.11), encoded by k141_25771_9790_10803.
- Pyruvate + L-Aspartate4-semialdehyde => H2O + H+ + (2S,4S)-4-Hydroxy-2,3,4,5-tetrahydrodipicolinate in the cytosol. L-Aspartate-4-semialdehyde hydro-lyase (adding pyruvate and cyclizing) (EC 4.3.3.7, 4.2.1.52), encoded by k141_25771_10898_11767.
- H+ + NADH + (2S,4S)-4-Hydroxy-2,3,4,5-tetrahydrodipicolinate => H2O + NAD + tetrahydrodipicolinate in the cytosol. 2,3,4,5-Tetrahydrodipicolinate:NAD+ oxidoreductase (EC 1.17.1.8, 1.3.1.26), encoded by k141_25771_11895_12647.
- H+ + NADPH + (2S,4S)-4-Hydroxy-2,3,4,5-tetrahydrodipicolinate => H2O + NADP + tetrahydrodipicolinate in the cytosol. 2,3,4,5-Tetrahydrodipicolinate:NADP+ oxidoreductase (EC 1.17.1.8, 1.3.1.26), encoded by k141_25771_11895_12647.
- LL-2,6-Diaminopimelate <=> meso-2,6-Diaminopimelate in the cytosol. LL-2,6-Diaminoheptanedioate 2-epimerase (EC 5.1.1.7), encoded by k141_63929_4504_3659.
- H+ + meso-2,6-Diaminopimelate => CO2 + L-Lysine in the cytosol. meso-2,6-diaminoheptanedioate carboxy-lyase (L-lysine-forming) (EC 4.1.1.20), no gene assigned.
- 2-Oxoglutarate + N-Succinyl-L-2,6-diaminopimelate <=> L-Glutamate + N-Succinyl-L-2-amino-6-oxopimelate in the cytosol. N-Succinyl-L-2,6-diaminoheptanedioate:2-oxoglutarate amino-transferase (EC 2.6.1.17), encoded by k141_29698_2023_3192.